Chlorocyclohexane and chlorobenzene degradation in Francisella tularensis
Subsystem of 263.91 (emmamglass/PATHGENN), a genome-scale metabolic model of Francisella tularensis. It holds 10 reactions and 5 genes.
The model file names no subsystems; reactions are grouped by the subsystem or pathway that their identifiers have in BiGG, VMH, KEGG or MetaCyc, so a group may be only a fragment of its pathway.
Identifiers like xba:C7S18_18470 are KEGG genes, often of other species, which seem to stand in for this genome's matching genes.

1. 4-carboxymethylenebut-2-en-4-olide lactonohydrolase, EC 3.1.1.45
   trans-4-Carboxymethylenebut-2-en-4-olide + H2O <-> Maleylacetate + H+  (cytosol)
   Genes: xba:C7S18_18470 or niw:Nisw_06795 or srub:C2R22_03425

2. 4-Carboxymethylenebut-2-en-4-olide lactonohydrolase, EC 3.1.1.45
   4-Carboxymethylenebut-2-en-4-olide + H2O <-> H+ + Maleylacetate  (cytosol)
   Genes: xba:C7S18_18470 or niw:Nisw_06795 or srub:C2R22_03425

3. 4-carboxymethylenebut-2-en-4-olide lactonohydrolase, EC 3.1.1.45
   2,5-Dichloro-carboxymethylenebut-2-en-4-olide + H2O -> 2,5-Dichloro-4-oxohex-2-enedioate + H+  (cytosol)
   Genes: xba:C7S18_18470 or niw:Nisw_06795 or srub:C2R22_03425

4. 2,3,5-trichlorodienelactone lactonohydrolase, EC 3.1.1.45
   2,3,5-Trichlorodienelactone + H2O -> 2,3,5-Trichloromaleylacetate + H+  (cytosol)
   Genes: xba:C7S18_18470 or niw:Nisw_06795 or srub:C2R22_03425

5. 1,3,4,6-Tetrachloro-1,4-cyclohexadiene chlorohydrolase, EC 3.8.1.5
   1,3,4,6-Tetrachloro-1,4-cyclohexadiene + H2O <-> H+ + Cl- + 2,4,5-Trichloro-2,5-cyclohexadiene-1-ol  (cytosol)
   Genes: dia:Dtpsy_1592

6. LINB2-RXN, EC 3.8.1.5
   2,4,5-Trichloro-2,5-cyclohexadiene-1-ol + H2O <-> Cl- + 2,5-Dichloro-2,5-cyclohexadiene-1,4-diol + H+  (cytosol)
   Genes: dia:Dtpsy_1592

7. beta-hexachlorocyclohexane halidohydrolase, EC 3.8.1.5
   beta-BHC + H2O <-> beta-2,3,4,5,6-Pentachlorocyclohexanol + H+ + Cl-  (cytosol)
   Genes: dia:Dtpsy_1592

8. beta-2,3,4,5,6-Pentachlorocyclohexanol halidohydrolase, EC 3.8.1.5
   H2O + beta-2,3,4,5,6-Pentachlorocyclohexanol <-> beta-2,3,5,6-Tetrachloro-1,4-cyclohexanediol + H+ + Cl-  (cytosol)
   Genes: dia:Dtpsy_1592

9. rxn03691, EC 5.5.1.1
   3-Chloro-cis,cis-muconate + H+ <-> Protoanemonin + CO2 + Cl-  (cytosol)
   Genes: ccn:H924_10110

10. Protoanemonin lactonohydrolase, EC 3.1.1.45
   Protoanemonin + H2O <-> cis-Acetylacrylate + H+  (cytosol)
   Genes: xba:C7S18_18470 or niw:Nisw_06795 or srub:C2R22_03425

Genes: xba:C7S18_18470, niw:Nisw_06795, srub:C2R22_03425, dia:Dtpsy_1592, ccn:H924_10110